# Cardiolipin Biosynthesis CL(15:1(9Z)/20:1(13Z)/15:1(11Z)/20:1(11Z)) (SMP0011537, PW012395)

Organism: Saccharomyces cerevisiae
Category: Metabolite Pathway / Metabolic

## Steps
1. Hydrogen Ion + Glycerone phosphate + NADPH => NADP + Glycerol 3-phosphate
2. (2E)-Hexadecenoyl-CoA + Glycerol 3-phosphate => Coenzyme A + 1-palmitoylglycerol 3-phosphate; catalyst: Glycerol-3-phosphate O-acyltransferase (GPT2, SCT1)
3. Palmityl-CoA + 1-palmitoylglycerol 3-phosphate => Coenzyme A + PA(15:1(9Z)/20:1(13Z)); catalyst: oleoyl-CoA: lysophosphatidate acyltransferase (LOA1, ALE1, TGL4, SLC1, TGL5)
4. Transport: PA(15:1(9Z)/20:1(13Z)) [Endoplasmic Reticulum] => PA(15:1(9Z)/20:1(13Z)) [Mitochondrial Outer Membrane]; transporter: ERMES COMPLEX (MMM1, MDM12, MDM10, MDM34)
5. Transport: PA(15:1(9Z)/20:1(13Z)) [Mitochondrial Outer Membrane] => PA(15:1(9Z)/20:1(13Z)) [Inner Membrane]; transporter: Ups1/Mdm35p heterodimer (UPS1, MDM35)
6. Cytidine triphosphate + Hydrogen Ion + PA(15:1(9Z)/20:1(13Z)) => CDP-DG(15:1(9Z)/20:1(13Z)) + Pyrophosphate; catalyst: Phosphatidate cytidylyltransferase (CDS1, TAM41); EC 2.7.7.41
7. CDP-DG(15:1(9Z)/20:1(13Z)) + Glycerol 3-phosphate => Cytidine monophosphate + PGP(15:1(9Z)/20:1(13Z)) + Hydrogen Ion; catalyst: CDP-diacylglycerol--glycerol-3-phosphate 3-phosphatidyltransferase (PGS1); EC 2.7.8.5
8. Water + PGP(15:1(9Z)/20:1(13Z)) => PG(15:1(9Z)/20:1(13Z)) + Phosphate; catalyst: Phosphatidylglycerophosphatase GEP4, mitochondrial (GEP4); EC 3.1.3.27
9. PG(15:1(9Z)/20:1(13Z)) + CDP-DG(15:1(11Z)/20:1(11Z)) => Cytidine monophosphate + Hydrogen Ion + CL(15:1(9Z)/20:1(13Z)/15:1(11Z)/20:1(11Z)); catalyst: Cardiolipin synthase (CMP-forming) (CRD1); EC 2.7.8.41
10. CL(15:1(9Z)/20:1(13Z)/15:1(11Z)/20:1(11Z)) => CL(15:1(9Z)/20:1(13Z)/15:1(11Z)/20:1(11Z)) (the change is not specified)
11. CL(15:1(9Z)/20:1(13Z)/15:1(11Z)/20:1(11Z)) => 1-MLCL(0:0/16:0/16:0/16:0); catalyst: lipase Cldp1 (CENPK1137D_3078)
12. 1-MLCL(0:0/16:0/16:0/16:0) => 2-MLCL(16:0/16:0/16:0/0:0)
13. 2-MLCL(16:0/16:0/16:0/0:0) => 2-MLCL(16:0/16:0/16:0/0:0) (the change is not specified)
14. 2-MLCL(16:0/16:0/16:0/0:0) => CL(15:1(9Z)/20:1(13Z)/15:1(11Z)/20:1(11Z)); catalyst: transacylase Taz1p (CENPK1137D_1833)

## Proteins
Glycerol-3-phosphate O-acyltransferase 2 (GPT2, P36148); Glycerol-3-phosphate O-acyltransferase 1 (SCT1, P32784); acyl-CoA:lyso-phospholipid acyltransferase (ALE1, Q08548); Probable 1-acyl-sn-glycerol-3-phosphate acyltransferase (SLC1, P33333); Lipase 4 (TGL4, P36165); Lysophosphatidic acid:oleoyl-CoA acyltransferase 1 (LOA1, Q06508); Lipase 5 (TGL5, Q12043); CDP-diacylglycerol--glycerol-3-phosphate 3-phosphatidyltransferase (PGS1, P25578); Phosphatidate cytidylyltransferase, mitochondrial (TAM41, P53230); Phosphatidylglycerophosphatase GEP4, mitochondrial (GEP4, P38812); Protein UPS1, mitochondrial (UPS1, Q05776); Mitochondrial distribution and morphology protein 34 (MDM34, P53083); Phosphatidate cytidylyltransferase (CDS1, P38221); Mitochondrial distribution and morphology protein 35 (MDM35, O60200); Maintenance of mitochondrial morphology protein 1 (MMM1, P41800); Mitochondrial distribution and morphology protein 10 (MDM10, P18409); Mitochondrial distribution and morphology protein 12 (MDM12, Q92328); Cardiolipin synthase (CMP-forming) (CRD1, Q07560); lipase Cldp1 (CENPK1137D_3078, N1P9W4); transacylase Taz1p (CENPK1137D_1833, N1NWI7)

## Metabolites
(2E)-Hexadecenoyl-CoA; 1-MLCL(0:0/16:0/16:0/16:0); 1-palmitoylglycerol 3-phosphate; 2-MLCL(16:0/16:0/16:0/0:0); CDP-DG(15:1(11Z)/20:1(11Z)); CDP-DG(15:1(9Z)/20:1(13Z)); CL(15:1(9Z)/20:1(13Z)/15:1(11Z)/20:1(11Z)); Coenzyme A; Cytidine monophosphate; Cytidine triphosphate; Glycerol 3-phosphate; Glycerone phosphate; Hydrogen Ion; NADP; NADPH; PA(15:1(9Z)/20:1(13Z)); PG(15:1(9Z)/20:1(13Z)); PGP(15:1(9Z)/20:1(13Z)); Palmityl-CoA; Phosphate; Pyrophosphate; Water

## Summary
The biosynthesis of cardiolipin (CL) begins in the endoplasmic reticulum. Glycerone phosphate interacts with an NADPH resulting in the release of NADP and glycerol 3-phosphate. Glycerol 3-phosphate reacts with glycerol-3-phosphate O-acyltransferase resulting in the release of 1-acyl-sn-glycerol 3-phosphate (lysophosphatidic acid or LysoPA). The resulting compound reacts with an acyl-CoA via lysophosphatidate acyltransferase, resulting in the release of a phosphatidic acid (PA or 1,2-diacyl-sn-glycerol 3-phosphate). Phosphatidic acid is transported to the mitochondrial outer membrane. Once in, it gets transported into the mitochondrial inner membrane. The phosphatidic acid reacts with cytidine triphosphate through a phosphatidate cytidyltransferase resulting in the release of a CDP-diacylglycerol (CDP-DG). The resulting compound reacts with a glycerol 3-phosphate through a CDP-diacylglycerol-glycerol-3-phosphate 3-phosphatidyltransferase resulting in the release of cytidine monophosphate and phosphatidylglycerophosphate (PGP). PGP reacts with phosphatidylglycerophosphatase GEP4 resulting in the release of phosphatidylglycerol (PG). PG reacts with a CDP-DG through a cardiolipin synthase resulting in the release of CL and cytidine monophosphate. Cardiolipin remodelling begins with the removal of an acyl chain to form 1-monolysocardiolipin (1-MLCL) via the lipase Cld1p. This is followed by the enzyme Taz1p transferring an acyl chain from a phospholipid (e.g. phosphatidylcholine) to reform cardiolipin.

## References
PMID 8196651, PMID 7961476, PMID 15210723, PMID 7476212, PMID 8789261, PMID 9169874, PMID 11544256, PMID 8196765, PMID 24374639, PMID 7608137, PMID 1332308, PMID 8972579, PMID 8203164